One subsystem of SRR9219833.asm1 (Gibbons-Lab/2021_microbiome_course_data), a genome-scale metabolic model of an organism or community that the file does not name: 4 reactions and 1 gene.
The model file names no subsystems; reactions are grouped by the subsystem or pathway that their identifiers have in BiGG, VMH, KEGG or MetaCyc, so a group may be only a fragment of its pathway.

1. 3-oxoadipate enol-lactone hydrolase, EC 3.1.1.24
   5-Oxo-4,5-dihydrofuran-2-acetate + H2O → 3-Oxoadipate + H+  (cytosol)
   Rhea 10184, 10185; KEGG R02991; MetaNetX MNXR102247

2. 3-oxoadipate CoA-transferase, EC 2.8.3.6
   3-Oxoadipate + Succinyl-CoA → 3-Oxoadipyl-CoA + Succinate  (cytosol)
   Rhea 12048, 12049; KEGG R02990; MetaNetX MNXR94940

3. Protocatechuate 3 4 dioxygenase, EC 1.13.11.3
   3,4-Dihydroxybenzoate + O2 → Cis,cis-Butadiene-1,2,4-tricarboxylate + 2 H+  (cytosol)
   Rhea 10084, 10085; KEGG R01631; MetaNetX MNXR102399

4. 3 carboxy cis cis muconate cycloisomerase, EC 5.5.1.2
   Cis,cis-Butadiene-1,2,4-tricarboxylate + H+ → 4-Carboxymuconolactone  (cytosol)
   Genes: k141_16_101
   Rhea 23656, 23657; KEGG R03307; MetaNetX MNXR101765

Subsystem: Aromatic Compounds Degradation, B Ketoadipate pathway